A KEGG organism pathway
Organism: Carica papaya (papaya) (Eukaryotes > Plants > Eudicots > Papaya family)
Genes are placed on KEGG's reference pathway by orthology. The organism may not use every step.

## Reaction sequence 1
1. Pyruvate => (S)-2-Acetolactate. (S)-2-Acetolactate + CO2 <=> 2 Pyruvate (R00226, EC 2.2.1.6). Catalysed by acetolactate synthase I/II/III large subunit: CSR1 (110820463); acetolactate synthase I/III small subunit: 110826277.
2. (S)-2-Acetolactate <=> 3-Hydroxy-3-methyl-2-oxobutanoic acid (R05071, EC 1.1.1.86). Catalysed by ketol-acid reductoisomerase: 110806560.
3. 3-Hydroxy-3-methyl-2-oxobutanoic acid => (R)-2,3-Dihydroxy-3-methylbutanoate. (R)-2,3-Dihydroxy-3-methylbutanoate + NADP+ <=> 3-Hydroxy-3-methyl-2-oxobutanoic acid + NADPH + H+ (R04440, EC 1.1.1.86). Catalysed by ketol-acid reductoisomerase: 110806560.
  Alternative to steps 2-3: (S)-2-Acetolactate => (R)-2,3-Dihydroxy-3-methylbutanoate. (R)-2,3-Dihydroxy-3-methylbutanoate + NADP+ <=> (S)-2-Acetolactate + NADPH + H+ (R04439, EC 1.1.1.86). Catalysed by ketol-acid reductoisomerase: 110806560.
4. (R)-2,3-Dihydroxy-3-methylbutanoate => 3-Methyl-2-oxobutanoic acid. (R)-2,3-Dihydroxy-3-methylbutanoate <=> 3-Methyl-2-oxobutanoic acid + H2O (R04441, EC 4.2.1.9). Catalysed by dihydroxy-acid dehydratase: 110813974.
5. 3-Methyl-2-oxobutanoic acid <=> L-Valine. L-Valine + 2-Oxoglutarate <=> 3-Methyl-2-oxobutanoic acid + L-Glutamate (R01214, EC 2.6.1.42). Catalysed by branched-chain amino acid aminotransferase: 110807854, 110809090, 110818989.
6. New starting compound: 2-Oxobutanoate => (S)-2-Aceto-2-hydroxybutanoate. Pyruvate + 2-Oxobutanoate <=> (S)-2-Aceto-2-hydroxybutanoate + CO2 (R08648, EC 2.2.1.6). Catalysed by acetolactate synthase I/II/III large subunit: CSR1; acetolactate synthase I/III small subunit: 110826277.
7. (S)-2-Aceto-2-hydroxybutanoate <=> (R)-3-Hydroxy-3-methyl-2-oxopentanoate (R05069, EC 1.1.1.86). Catalysed by ketol-acid reductoisomerase: 110806560.
8. (R)-3-Hydroxy-3-methyl-2-oxopentanoate => (R)-2,3-Dihydroxy-3-methylpentanoate. (R)-2,3-Dihydroxy-3-methylpentanoate + NADP+ <=> (R)-3-Hydroxy-3-methyl-2-oxopentanoate + NADPH + H+ (R05068, EC 1.1.1.86). Catalysed by ketol-acid reductoisomerase: 110806560.
9. (R)-2,3-Dihydroxy-3-methylpentanoate => (S)-3-Methyl-2-oxopentanoic acid. (R)-2,3-Dihydroxy-3-methylpentanoate <=> (S)-3-Methyl-2-oxopentanoic acid + H2O (R05070, EC 4.2.1.9). Catalysed by dihydroxy-acid dehydratase: 110813974.
10. (S)-3-Methyl-2-oxopentanoic acid <=> L-Isoleucine. L-Isoleucine + 2-Oxoglutarate <=> (S)-3-Methyl-2-oxopentanoic acid + L-Glutamate (R02199, EC 2.6.1.42). Catalysed by branched-chain amino acid aminotransferase: 110807854, 110809090, 110818989.

## Reaction sequence 2
1. Oxaloacetate + Acetyl-CoA => Citrate. Citrate + CoA <=> Acetyl-CoA + H2O + Oxaloacetate (R00351, EC 2.3.3.1). Catalysed by citrate synthase: ATCS (110806978), 110815011.
2. Citrate => Isocitrate. Citrate <=> cis-Aconitate + H2O (R01325, EC 4.2.1.3). Catalysed by aconitate hydratase: 110811504, 110820756, ACO1 (110822198). Then: Isocitrate <=> cis-Aconitate + H2O (R01900, EC 4.2.1.3). Catalysed by aconitate hydratase: 110811504, 110820756, ACO1. Alternatively: Citrate <=> Isocitrate (R01324, EC 4.2.1.3). Catalysed by aconitate hydratase: 110811504, 110820756, ACO1.
3. Isocitrate => 2-Oxoglutarate. Isocitrate + NADP+ <=> Oxalosuccinate + NADPH + H+ (R01899, EC 1.1.1.42). Catalysed by isocitrate dehydrogenase: CICDH (110807293), 110809613, 110810245. Then: Oxalosuccinate <=> 2-Oxoglutarate + CO2 (R00268, EC 1.1.1.42). Catalysed by isocitrate dehydrogenase: CICDH, 110809613, 110810245. Alternatively: Isocitrate + NADP+ <=> 2-Oxoglutarate + CO2 + NADPH + H+ (R00267, EC 1.1.1.42). Catalysed by isocitrate dehydrogenase: CICDH, 110809613, 110810245. Alternatively: Isocitrate + NAD+ <=> 2-Oxoglutarate + CO2 + NADH + H+ (R00709, EC 1.1.1.41). Catalysed by isocitrate dehydrogenase (NAD+): 110811209, 110818925.

## Reaction sequence 3
1. L-Glutamate => N-Acetyl-L-glutamate. Acetyl-CoA + L-Glutamate <=> CoA + N-Acetyl-L-glutamate (R00259, EC 2.3.1.1). Catalysed by glutamate N-acetyltransferase / amino-acid N-acetyltransferase: 110820942; amino-acid N-acetyltransferase: 110822430.
2. N-Acetyl-L-glutamate => N-Acetyl-L-glutamate 5-phosphate. ATP + N-Acetyl-L-glutamate <=> ADP + N-Acetyl-L-glutamate 5-phosphate (R02649, EC 2.7.2.8). Catalysed by acetylglutamate kinase: NAGK (110822192).
3. N-Acetyl-L-glutamate 5-phosphate => N-Acetyl-L-glutamate 5-semialdehyde. N-Acetyl-L-glutamate 5-semialdehyde + Orthophosphate + NADP+ <=> N-Acetyl-L-glutamate 5-phosphate + NADPH + H+ (R03443, EC 1.2.1.38). Catalysed by N-acetyl-gamma-glutamyl-phosphate reductase: 110813692, 110818241.
4. N-Acetyl-L-glutamate 5-semialdehyde => N-Acetylornithine. N-Acetylornithine + 2-Oxoglutarate <=> N-Acetyl-L-glutamate 5-semialdehyde + L-Glutamate (R02283, EC 2.6.1.11). Catalysed by acetylornithine aminotransferase: WIN1 (110825897).
5. N-Acetylornithine => L-Ornithine. N-Acetylornithine + H2O <=> Acetate + L-Ornithine (R00669, EC 3.5.1.14, 3.5.1.16). Catalysed by acetylornithine deacetylase: 110826362; aminoacylase: 110816746, AQI (110821496). Alternatively: N-Acetylornithine + L-Glutamate <=> L-Ornithine + N-Acetyl-L-glutamate (R02282, EC 2.3.1.35). Catalysed by glutamate N-acetyltransferase / amino-acid N-acetyltransferase: 110820942.

## Reaction sequence 4
1. 3-Methyl-2-oxobutanoic acid + Acetyl-CoA => alpha-Isopropylmalate. alpha-Isopropylmalate + CoA <=> Acetyl-CoA + 3-Methyl-2-oxobutanoic acid + H2O (R01213, EC 2.3.3.13). Catalysed by 2-isopropylmalate synthase: 110812943.
2. alpha-Isopropylmalate => (2R,3S)-3-Isopropylmalate. alpha-Isopropylmalate <=> 2-Isopropylmaleate + H2O (R03968, EC 4.2.1.33). Catalysed by 3-isopropylmalate/(R)-2-methylmalate dehydratase large subunit: IIL1 (110813927); 3-isopropylmalate/(R)-2-methylmalate dehydratase small subunit: 110817560. Then: (2R,3S)-3-Isopropylmalate <=> 2-Isopropylmaleate + H2O (R04001, EC 4.2.1.33). Catalysed by 3-isopropylmalate/(R)-2-methylmalate dehydratase large subunit: IIL1; 3-isopropylmalate/(R)-2-methylmalate dehydratase small subunit: 110817560.
3. (2R,3S)-3-Isopropylmalate => 4-Methyl-2-oxopentanoate. (2R,3S)-3-Isopropylmalate + NAD+ <=> (2S)-2-Isopropyl-3-oxosuccinate + NADH + H+ (R04426, EC 1.1.1.85). Catalysed by 3-isopropylmalate dehydrogenase: 110814739. Then: 4-Methyl-2-oxopentanoate + CO2 <=> (2S)-2-Isopropyl-3-oxosuccinate (R01652). Non-enzymatic.

## Reaction sequence 5 (genes listed for only part of it)
1. Pyruvate => (R)-2-Methylmalate. Reaction R07399. No gene is listed for this step.
2. (R)-2-Methylmalate => 2-Methylmaleate. (R)-2-Methylmalate <=> 2-Methylmaleate + H2O (R03896, EC 4.2.1.35). Catalysed by 3-isopropylmalate/(R)-2-methylmalate dehydratase large subunit: IIL1; 3-isopropylmalate/(R)-2-methylmalate dehydratase small subunit: 110817560.
3. 2-Methylmaleate => D-erythro-3-Methylmalate. 2-Methylmaleate + H2O <=> D-erythro-3-Methylmalate (R03898, EC 4.2.1.35). Catalysed by 3-isopropylmalate/(R)-2-methylmalate dehydratase large subunit: IIL1; 3-isopropylmalate/(R)-2-methylmalate dehydratase small subunit: 110817560.
4. D-erythro-3-Methylmalate => 2-Oxobutanoate. 2-Oxobutanoate + CO2 + NADH + H+ <=> D-erythro-3-Methylmalate + NAD+ (R00994, EC 1.1.1.85). Catalysed by 3-isopropylmalate dehydrogenase: 110814739.

## Further reactions
  4-Phospho-L-aspartate => L-Aspartate 4-semialdehyde. L-Aspartate 4-semialdehyde + Orthophosphate + NADP+ <=> 4-Phospho-L-aspartate + NADPH + H+ (R02291, EC 1.2.1.11). Catalysed by aspartate-semialdehyde dehydrogenase: 110823631.
  2-Oxoglutarate <=> L-Glutamate. L-Alanine + 2-Oxoglutarate <=> Pyruvate + L-Glutamate (R00258, EC 2.6.1.2). Catalysed by alanine transaminase: ALAAT2 (110818370); glutamate--glyoxylate aminotransferase: AOAT2 (110817151).
  Links 2-Oxoglutarate + L-Phenylalanine and L-Glutamate + Phenylpyruvate. L-Phenylalanine + 2-Oxoglutarate <=> Phenylpyruvate + L-Glutamate (R00694, EC 2.6.1.1). Catalysed by aspartate aminotransferase, chloroplastic: ASP5 (110820879); aspartate aminotransferase, cytoplasmic: ASP3 (110812471); aspartate aminotransferase, mitochondrial: 110811613, ASP1 (110814752).
  Links 2-Oxoglutarate + L-Tyrosine and L-Glutamate + 3-(4-Hydroxyphenyl)pyruvate. L-Tyrosine + 2-Oxoglutarate <=> 3-(4-Hydroxyphenyl)pyruvate + L-Glutamate (R00734, EC 2.6.1.1). Catalysed by aspartate aminotransferase, chloroplastic: ASP5; aspartate aminotransferase, cytoplasmic: ASP3; aspartate aminotransferase, mitochondrial: 110811613, ASP1.
  2-Oxoglutarate => Succinyl-CoA. 2-Oxoglutarate + CoA + NAD+ <=> Succinyl-CoA + CO2 + NADH + H+ (R08549, EC 1.2.1.105). Catalysed by 2-oxoglutarate dehydrogenase E1 component: 110807749; dihydrolipoyl dehydrogenase: 110808357, 110815252; 2-oxoglutarate dehydrogenase E2 component (dihydrolipoamide succinyltransferase): 110812305.
  2-Oxoadipate => Glutaryl-CoA. 2-Oxoadipate + CoA + NAD+ <=> Glutaryl-CoA + CO2 + NADH + H+ (R01933, EC 1.2.1.-). Catalysed by dihydrolipoyl dehydrogenase: 110808357, 110815252; 2-oxoglutarate dehydrogenase E2 component (dihydrolipoamide succinyltransferase): 110812305.
  Pyruvate => Acetyl-CoA. Pyruvate + CoA + NAD+ <=> Acetyl-CoA + CO2 + NADH + H+ (R00209, EC 1.2.1.104). Catalysed by pyruvate dehydrogenase E1 component subunit alpha: 110806882, 110822713; pyruvate dehydrogenase E1 component subunit beta: MAB1 (110823011), 110826317; dihydrolipoyl dehydrogenase: 110808357, 110815252; pyruvate dehydrogenase E2 component (dihydrolipoyllysine-residue acetyltransferase): LTA3 (110809184), 110810411, EMB3003 (110813323), 110823275.
  3-Methyl-2-oxobutanoic acid => 2-Methylpropanoyl-CoA. 3-Methyl-2-oxobutanoic acid + CoA + NAD+ <=> 2-Methylpropanoyl-CoA + CO2 + NADH + H+ (R01210, EC 1.2.1.25). Catalysed by 2-oxoisovalerate dehydrogenase E1 component subunit alpha: 110816126, 110818147; 2-oxoisovalerate dehydrogenase E1 component subunit beta: 110809588; dihydrolipoyl dehydrogenase: 110808357, 110815252; 2-oxoisovalerate dehydrogenase E2 component (dihydrolipoyl transacylase): BCE2 (110815092).
  2-Oxobutanoate <=> (S)-2-Aminobutanoate. (S)-2-Aminobutanoate + 2-Oxoglutarate <=> 2-Oxobutanoate + L-Glutamate (R10991, EC 2.6.1.42). Catalysed by branched-chain amino acid aminotransferase: 110807854, 110809090, 110818989.
  2-Oxobutanoate <=> (S)-2-Aminobutanoate. L-Alanine + 2-Oxobutanoate <=> Pyruvate + (S)-2-Aminobutanoate (R10992, EC 2.6.1.44). Catalysed by alanine-glyoxylate transaminase / (R)-3-amino-2-methylpropionate-pyruvate transaminase: 110817186.
  (S)-3-Methyl-2-oxopentanoic acid => (S)-2-Methylbutanoyl-CoA. (S)-3-Methyl-2-oxopentanoic acid + CoA + NAD+ <=> (S)-2-Methylbutanoyl-CoA + CO2 + NADH + H+ (R03171, EC 1.2.1.25). Catalysed by 2-oxoisovalerate dehydrogenase E1 component subunit alpha: 110816126, 110818147; 2-oxoisovalerate dehydrogenase E1 component subunit beta: 110809588; dihydrolipoyl dehydrogenase: 110808357, 110815252; 2-oxoisovalerate dehydrogenase E2 component (dihydrolipoyl transacylase): BCE2.
  Oxaloacetate <=> L-Aspartate. L-Aspartate + 2-Oxoglutarate <=> Oxaloacetate + L-Glutamate (R00355, EC 2.6.1.1). Catalysed by aspartate aminotransferase, chloroplastic: ASP5; aspartate aminotransferase, cytoplasmic: ASP3; aspartate aminotransferase, mitochondrial: 110811613, ASP1.
  alpha-Isopropylmalate => (2R,3S)-3-Isopropylmalate. (2R,3S)-3-Isopropylmalate <=> alpha-Isopropylmalate (R10170, EC 4.2.1.33). Catalysed by 3-isopropylmalate/(R)-2-methylmalate dehydratase large subunit: IIL1; 3-isopropylmalate/(R)-2-methylmalate dehydratase small subunit: 110817560.
  (2R,3S)-3-Isopropylmalate => 4-Methyl-2-oxopentanoate. (2R,3S)-3-Isopropylmalate + NAD+ <=> 4-Methyl-2-oxopentanoate + CO2 + NADH + H+ (R10052, EC 1.1.1.85). Catalysed by 3-isopropylmalate dehydrogenase: 110814739.
  4-Methyl-2-oxopentanoate <=> L-Leucine. L-Leucine + 2-Oxoglutarate <=> 4-Methyl-2-oxopentanoate + L-Glutamate (R01090, EC 2.6.1.42). Catalysed by branched-chain amino acid aminotransferase: 110807854, 110809090, 110818989.
  4-Methyl-2-oxopentanoate => 3-Methylbutanoyl-CoA. 4-Methyl-2-oxopentanoate + CoA + NAD+ <=> 3-Methylbutanoyl-CoA + CO2 + NADH + H+ (R01651, EC 1.2.1.25). Catalysed by 2-oxoisovalerate dehydrogenase E1 component subunit alpha: 110816126, 110818147; 2-oxoisovalerate dehydrogenase E1 component subunit beta: 110809588; dihydrolipoyl dehydrogenase: 110808357, 110815252; 2-oxoisovalerate dehydrogenase E2 component (dihydrolipoyl transacylase): BCE2.
  L-Alanine <=> Pyruvate. L-Alanine + Glyoxylate <=> Pyruvate + Glycine (R00369, EC 2.6.1.44). Catalysed by alanine-glyoxylate transaminase / (R)-3-amino-2-methylpropionate-pyruvate transaminase: 110817186; alanine-glyoxylate transaminase / serine-glyoxylate transaminase / serine-pyruvate transaminase: AGT (110815628); glutamate--glyoxylate aminotransferase: AOAT2.
  Indole-3-acetaldehyde oxime => S-(Indolylmethylthiohydroximoyl)-L-cysteine. Indole-3-acetaldehyde oxime + L-Cysteine + NADPH + Oxygen + H+ <=> S-(Indolylmethylthiohydroximoyl)-L-cysteine + NADP+ + 2 H2O (R08168, EC 1.14.14.45). Catalysed by aromatic aldoxime N-monooxygenase: CYP83B1 (110818289).
  S-(Indolylmethylthiohydroximoyl)-L-cysteine => Indolylmethylthiohydroximate. S-(Indolylmethylthiohydroximoyl)-L-cysteine + H2O <=> Indolylmethylthiohydroximate + Pyruvate + Ammonia (R08170, EC 4.4.1.-). Catalysed by S-alkyl-thiohydroximate lyase SUR1: 110811991.
  Indolylmethylthiohydroximate => Indolylmethyl-desulfoglucosinolate. Indolylmethylthiohydroximate + UDP-glucose <=> Indolylmethyl-desulfoglucosinolate + UDP (R08164, EC 2.4.1.195). Catalysed by N-hydroxythioamide S-beta-glucosyltransferase: 110822718, 110822906.
  2-(2'-Methylthio)ethylmalic acid <=> 3-(2'-Methylthio)ethylmalic acid (R08620, EC 4.2.1.170). Catalysed by 3-isopropylmalate/(R)-2-methylmalate dehydratase large subunit: IIL1.
  Links 2-Oxo-5-methylthiopentanoic acid and Homomethionine. 2-Oxo-5-methylthiopentanoic acid + L-Amino acid <=> Homomethionine + 2-Oxo acid (R08622, EC 2.6.1.-). Catalysed by branched-chain amino acid aminotransferase: 110807854, 110809090, 110818989.
  S-(4-Methylthiobutylthiohydroximoyl)-L-cysteine => 4-Methylthiobutylthiohydroximate. S-(4-Methylthiobutylthiohydroximoyl)-L-cysteine + H2O <=> 4-Methylthiobutylthiohydroximate + Pyruvate + Ammonia (R08667, EC 4.4.1.-). Catalysed by S-alkyl-thiohydroximate lyase SUR1: 110811991.
  4-Methylthiobutylthiohydroximate => 3-Methylthiopropyl-desulfoglucosinolate. 4-Methylthiobutylthiohydroximate + UDP-glucose <=> 3-Methylthiopropyl-desulfoglucosinolate + UDP (R08668, EC 2.4.1.195). Catalysed by N-hydroxythioamide S-beta-glucosyltransferase: 110822718, 110822906.
  2-(3'-Methylthio)propylmalic acid <=> 3-(3'-Methylthio)propylmalic acid (R08624, EC 4.2.1.170). Catalysed by 3-isopropylmalate/(R)-2-methylmalate dehydratase large subunit: IIL1.
  Links 2-Oxo-6-methylthiohexanoic acid and Dihomomethionine. 2-Oxo-6-methylthiohexanoic acid + L-Amino acid <=> Dihomomethionine + 2-Oxo acid (R08626, EC 2.6.1.-). Catalysed by branched-chain amino acid aminotransferase: 110807854, 110809090, 110818989.
  2-(4'-Methylthio)butylmalic acid <=> 3-(4'-Methylthio)butylmalic acid (R08628, EC 4.2.1.170). Catalysed by 3-isopropylmalate/(R)-2-methylmalate dehydratase large subunit: IIL1.
  2-(5'-Methylthio)pentylmalic acid <=> 3-(5'-Methylthio)pentylmalic acid (R08634, EC 4.2.1.170). Catalysed by 3-isopropylmalate/(R)-2-methylmalate dehydratase large subunit: IIL1.
  2-(6'-Methylthio)hexylmalic acid <=> 3-(6'-Methylthio)hexylmalic acid (R08641, EC 4.2.1.170). Catalysed by 3-isopropylmalate/(R)-2-methylmalate dehydratase large subunit: IIL1.
  2-(7'-Methylthio)heptylmalic acid <=> 3-(7'-Methylthio)heptylmalic acid (R08645, EC 4.2.1.170). Catalysed by 3-isopropylmalate/(R)-2-methylmalate dehydratase large subunit: IIL1.
  (E)-Phenylacetaldoxime => S-(Phenylacetothiohydroximoyl)-L-cysteine. (E)-Phenylacetaldoxime + L-Cysteine + NADPH + Oxygen + H+ <=> S-(Phenylacetothiohydroximoyl)-L-cysteine + NADP+ + 2 H2O (R10670, EC 1.14.14.45). Catalysed by aromatic aldoxime N-monooxygenase: CYP83B1.
  S-(Phenylacetothiohydroximoyl)-L-cysteine => Phenylacetothiohydroximate. S-(Phenylacetothiohydroximoyl)-L-cysteine + H2O <=> Phenylacetothiohydroximate + Pyruvate + Ammonia (R08654, EC 4.4.1.-). Catalysed by S-alkyl-thiohydroximate lyase SUR1: 110811991.
  Phenylacetothiohydroximate => Benzyl-desulfoglucosinolate. UDP-glucose + Phenylacetothiohydroximate <=> UDP + Desulfoglucotropeolin (R03213, EC 2.4.1.195). Catalysed by N-hydroxythioamide S-beta-glucosyltransferase: 110822718, 110822906.
  L-Tyrosine => (E)-4-Hydroxyphenylacetaldoxime. L-Tyrosine + 2 Oxygen + 2 [Reduced NADPH---hemoprotein reductase] <=> (E)-4-Hydroxyphenylacetaldehyde oxime + 2 [Oxidized NADPH---hemoprotein reductase] + 3 H2O + CO2 (R10671, EC 1.14.14.36). Catalysed by tyrosine N-monooxygenase: 110808696.
  (E)-4-Hydroxyphenylacetaldoxime => S-(Hydroxyphenylacetothiohydroximoyl)-L-cysteine. (E)-4-Hydroxyphenylacetaldehyde oxime + L-Cysteine + NADPH + Oxygen + H+ <=> S-(Hydroxyphenylacetothiohydroximoyl)-L-cysteine + NADP+ + 2 H2O (R10672, EC 1.14.14.45). Catalysed by aromatic aldoxime N-monooxygenase: CYP83B1.
  S-(Hydroxyphenylacetothiohydroximoyl)-L-cysteine => p-Hydroxyphenylacetothiohydroximate. S-(Hydroxyphenylacetothiohydroximoyl)-L-cysteine + H2O <=> p-Hydroxyphenylacetothiohydroximate + Pyruvate + Ammonia (R08660, EC 4.4.1.-). Catalysed by S-alkyl-thiohydroximate lyase SUR1: 110811991.

This pathway is 2-Oxocarboxylic acid metabolism - Carica papaya (papaya).
KEGG pathway cpap01210
Class: Pathway map

## Modules complete in this genome
  Valine/isoleucine biosynthesis, pyruvate => valine / 2-oxobutanoate => isoleucine (M00019)
  Ornithine biosynthesis, glutamate => ornithine (M00028)
  Citrate cycle, first carbon oxidation, oxaloacetate => 2-oxoglutarate (M00010)
  Citrate cycle, second carbon oxidation, 2-oxoglutarate => oxaloacetate (M00011)
  Leucine biosynthesis, 2-oxoisovalerate => 2-oxoisocaproate (M00432)
  Pyruvate oxidation, pyruvate => acetyl-CoA (M00307)
